Cardiolipin Biosynthesis CL(i-13:0/a-25:0/i-13:0/i-13:0) (SMP0056694, PW057612)

Organism: Homo sapiens
Category: Metabolite Pathway / Disease

Description:
Cardiolipin (CL) is an important component of the inner mitochondrial membrane where it constitutes about 20% of the total lipid composition. It is essential for the optimal function of numerous enzymes that are involved in mitochondrial energy metabolism. (Wikipedia) Cardiolipin biosynthesis occurs mainly in the mitochondria, but there also exists an alternative synthesis route for CDP-diacylglycerol that takes place in the endoplasmic reticulum. This second route may supplement this pathway. All membrane-localized enzymes are coloured dark green in the image. First, dihydroxyacetone phosphate (or glycerone phosphate) from glycolysis is used by the cytosolic enzyme glycerol-3-phosphate dehydrogenase [NAD(+)] to synthesize sn-glycerol 3-phosphate. Second, the mitochondrial outer membrane enzyme glycerol-3-phosphate acyltransferase esterifies an acyl-group to the sn-1 position of sn-glycerol 3-phosphate to form 1-acyl-sn-glycerol 3-phosphate (lysophosphatidic acid or LPA). Third, the enzyme 1-acyl-sn-glycerol-3-phosphate acyltransferase converts LPA into phosphatidic acid (PA or 1,2-diacyl-sn-glycerol 3-phosphate) by esterifying an acyl-group to the sn-2 position of the glycerol backbone. PA is then transferred to the inner mitochondrial membrane to continue cardiolipin synthesis. Fourth, magnesium-dependent phosphatidate cytidylyltransferase catalyzes the conversion of PA into CDP-diacylglycerol. Fifth, CDP-diacylglycerol--glycerol-3-phosphate 3-phosphatidyltransferase synthesizes phosphatidylglycerophosphate (PGP). Sixth, phosphatidylglycerophosphatase and protein-tyrosine phosphatase dephosphorylates PGP to form phosphatidylglycerol (PG). Last, cardiolipin synthase catalyzes the synthesis of cardiolipin by transferring a phosphatidyl group from a second CDP-diacylglycerol to PG. It requires a divalent metal cation cofactor. Newly synthesized cardiolipins undergo remodeling, a process carried out by the enzyme tafazzin. A mutated tafazzin gene disrupts this post-synthetic remodeling and causes Barth syndrome (BTHS), an X-linked human disease (PMID: 16973164). BTHS patients seem to lack acyl specificity and consequently, many potential cardiolipin species can exist (PMID: 16226238).

Steps:
1. NADH + Dihydroxyacetone phosphate + Hydrogen Ion => NAD + Glycerol 3-phosphate; catalyst: Glycerol-3-phosphate dehydrogenase [NAD(+)], cytoplasmic (GPD1)
2. Isotridecanoyl-CoA + Glycerol 3-phosphate => Coenzyme A + LPA(i-13:0/0:0); catalyst: Glycerol-3-phosphate acyltransferase 1, mitochondrial (GPAM)
3. LPA(i-13:0/0:0) + Anteisopentacosanoyl-CoA => Coenzyme A + PA(i-13:0/a-25:0); catalyst: 1-acyl-sn-glycerol-3-phosphate acyltransferase epsilon (AGPAT5)
4. Cytidine triphosphate + PA(i-13:0/a-25:0) => CDP-DG(i-13:0/a-25:0) + Pyrophosphate; catalyst: Phosphatidate cytidylyltransferase 2 (CDS2); EC 2.7.7.41
5. CDP-DG(i-13:0/a-25:0) + Glycerol 3-phosphate => Cytidine monophosphate + PGP(i-13:0/a-25:0); catalyst: CDP-diacylglycerol--glycerol-3-phosphate 3-phosphatidyltransferase, mitochondrial (PGS1); EC 2.7.8.5
6. Water + PGP(i-13:0/a-25:0) => PG(i-13:0/a-25:0) + Phosphate; catalyst: Phosphatidylglycerophosphatase and protein-tyrosine phosphatase 1 (PTPMT1)
7. CDP-DG(i-13:0/i-13:0) + PG(i-13:0/a-25:0) => Cytidine monophosphate + CL(i-13:0/a-25:0/i-13:0/i-13:0); catalyst: Cardiolipin synthase (CRLS1)

Linked pathways:
Glycolysis via Dihydroxyacetone phosphate

Proteins:
Phosphatidate cytidylyltransferase 2 (CDS2, O95674); Cardiolipin synthase (CRLS1, Q9UJA2); CDP-diacylglycerol--glycerol-3-phosphate 3-phosphatidyltransferase, mitochondrial (PGS1, Q32NB8); Glycerol-3-phosphate acyltransferase 1, mitochondrial (GPAM, Q9HCL2); Glycerol-3-phosphate dehydrogenase [NAD(+)], cytoplasmic (GPD1, P21695); Phosphatidylglycerophosphatase and protein-tyrosine phosphatase 1 (PTPMT1, Q8WUK0); 1-acyl-sn-glycerol-3-phosphate acyltransferase epsilon (AGPAT5, Q9NUQ2)

Metabolites:
Anteisopentacosanoyl-CoA; CDP-DG(i-13:0/a-25:0); CDP-DG(i-13:0/i-13:0); CL(i-13:0/a-25:0/i-13:0/i-13:0); Coenzyme A; Cytidine monophosphate; Cytidine triphosphate; Dihydroxyacetone phosphate; Glycerol 3-phosphate; Hydrogen Ion; Isotridecanoyl-CoA; LPA(i-13:0/0:0); NAD; NADH; PA(i-13:0/a-25:0); PG(i-13:0/a-25:0); PGP(i-13:0/a-25:0); Phosphate; Pyrophosphate; Water

References:
PMID 16678169, PMID 21173190, PMID 22409430, PMID 18238778, PMID 16460752, PMID 24549054, PMID 7772607, PMID 14702039, PMID 17974005